One subsystem of AGORA2 Capnocytophaga sp oral taxon 335 str F0486, a genome-scale metabolic model of Capnocytophaga sp oral taxon 335 str F0486, version 2.01: 113 reactions and 12 genes.

1. 1-tetradecanoyl-sn-glycerol 3-phosphate O-acyltransferase (n-C12:0), EC 2.3.1.51
   1-acyl-sn-glycerol 3-phosphate(2-) + Dodecanoyl-ACP (n-C12:0ACP) => acyl carrier protein + 1,2-didodecanoyl-sn-glycerol 3-phosphate  (cytosol)
   Genes: HMPREF1320_RS05650
   MetaNetX MNXR68311

2. 2-methylbutanoyl-CoA[acyl-carrier-protein] transferase, EC 2.3.1.180
   2-methylbutanoyl-CoA(4-) + acyl carrier protein <=> 2-methylbutanoyl-ACP,2-methylbutyryl-ACP + CoA  (cytosol)
   Genes: HMPREF1320_RS10560
   MetaNetX MNXR53357

3. 14-methyl-hexa-decanoyl-ACP[acyl-carrier-protein] transferase, EC 2.3.1.180
   14-methyl-hexa-decanoyl-ACP + CoA <=> acyl carrier protein + fa12coa,Anteiso-C17:0 CoA Anteisoheptadecanoyl-CoA  (cytosol)
   Genes: HMPREF1320_RS10560
   MetaNetX MNXR53361

4. 12-methyl-tetra-decanoyl-ACP[acyl-carrier-protein] transferase, EC 2.3.1.180
   12-methyl-tetra-decanoyl-ACP + CoA <=> acyl carrier protein + fa4coa,Anteiso-C15:0 CoA Anteisopentadecanoyl-CoA  (cytosol)
   Genes: HMPREF1320_RS10560
   MetaNetX MNXR53360

5. 2-methylpropionyl-CoA[acyl-carrier-protein] transferase, EC 2.3.1.180
   acyl carrier protein + isobutyryl-CoA(4-) <=> 2-methylpropionyl-ACP,isobutyryl-ACP + CoA  (cytosol)
   Genes: HMPREF1320_RS10560
   MetaNetX MNXR53359

6. 14-methyl-pentadecanoyl-ACP[acyl-carrier-protein] transferase, EC 2.3.1.180
   14-methyl-pentadecanoyl-ACP + CoA <=> acyl carrier protein + fa6coa,Iso-C16:0 CoA Isohexadecanoyl-CoA  (cytosol)
   Genes: HMPREF1320_RS10560
   MetaNetX MNXR53365

7. 15-methyl-hexa-decanoyl-ACP[acyl-carrier-protein] transferase, EC 2.3.1.180
   15-methyl-hexa-decanoyl-ACP + CoA <=> acyl carrier protein + fa11coa, Iso-C17:0 CoA Isoheptadecanoyl-CoA  (cytosol)
   Genes: HMPREF1320_RS10560
   MetaNetX MNXR53363

8. 13-methyl-tetra-decanoyl-ACP[acyl-carrier-protein] transferase, EC 2.3.1.180
   13-methyl-tetra-decanoyl-ACP + CoA <=> acyl carrier protein + fa3coa,Iso-C15:0 CoA Isopentadecanoyl-CoA  (cytosol)
   Genes: HMPREF1320_RS10560
   MetaNetX MNXR53362

9. 12-methyl-tridecanoyl-ACP[acyl-carrier-protein] transferase, EC 2.3.1.180
   12-methyl-tridecanoyl-ACP + CoA <=> acyl carrier protein + fa1coa,Iso-C14:0 CoA Isotetradecanoyl-CoA  (cytosol)
   Genes: HMPREF1320_RS10560
   MetaNetX MNXR53364

10. 3-methylbutanoyl-CoA[acyl-carrier-protein] transferase, EC 2.3.1.180
   acyl carrier protein + Isovaleryl-CoA <=> 3-methylbutanoyl-ACP,isovaleryl-ACP + CoA  (cytosol)
   Genes: HMPREF1320_RS10560
   MetaNetX MNXR53358

11. hexadecanoyl-ACP[acyl-carrier-protein] transferase, EC 2.3.1.180
   CoA + Palmitoyl-ACP (n-C16:0ACP) <=> acyl carrier protein + Palmitoyl-CoA (n-C16:0CoA)  (cytosol)
   Genes: HMPREF1320_RS10560
   MetaNetX MNXR78083

12. stearyl-ACP[acyl-carrier-protein] transferase, EC 2.3.1.180
   CoA + Octadecanoyl-ACP (n-C18:0ACP) <=> acyl carrier protein + Stearoyl-CoA (n-C18:0CoA)  (cytosol)
   Genes: HMPREF1320_RS10560
   MetaNetX MNXR53368

13. tetradecanoyl-ACP[acyl-carrier-protein] transferase, EC 2.3.1.180
   CoA + Myristoyl-ACP (n-C14:0ACP) <=> acyl carrier protein + Tetradecanoyl-CoA (n-C14:0CoA)  (cytosol)
   Genes: HMPREF1320_RS10560
   MetaNetX MNXR53366

14. myristoyl-1-acylglycerol-3-phosphate O-acyltransferase, EC 2.3.1.51
   1-tetradecanoyl-sn-glycerol 3-phosphate + Tetradecanoyl-CoA (n-C14:0CoA) => CoA + 1,2-ditetradecanoyl-sn-glycerol 3-phosphate  (cytosol)
   Genes: HMPREF1320_RS05650
   MetaNetX MNXR94333

15. CDP-diacylglycerol synthetase (n-C14:0), EC 2.7.7.41
   CTP + H+ + 1,2-ditetradecanoyl-sn-glycerol 3-phosphate => CDP-1,2-ditetradecanoylglycerol + Diphosphate  (cytosol)
   Genes: HMPREF1320_RS04200 or HMPREF1320_RS04040
   MetaNetX MNXR82152

16. Phosphatidylglycerol synthase (n-C14:0), EC 2.7.8.5
   CDP-1,2-ditetradecanoylglycerol + Glycerol 3-phosphate => CMP + H+ + Phosphatidylglycerophosphate (ditetradecanoyl, n-C14:0)  (cytosol)
   Genes: HMPREF1320_RS04195
   MetaNetX MNXR69693

17. Phosphatidylserine syntase (n-C14:0), EC 2.7.8.8
   CDP-1,2-ditetradecanoylglycerol + L-serine => CMP + H+ + phosphatidylserine (ditetradecanoyl, n-C14:0)  (cytosol)
   Genes: HMPREF1320_RS02360
   MetaNetX MNXR69813

18. Phosphatidylserine decarboxylase (n-C14:0), EC 4.1.1.65
   H+ + phosphatidylserine (ditetradecanoyl, n-C14:0) => CO2 + phosphatidylethanolamine (ditetradecanoyl, n-C14:0)  (cytosol)
   Genes: HMPREF1320_RS01290
   MetaNetX MNXR69802

19. stearoyl-1-acylglycerol-3-phosphate O-acyltransferase, EC 2.3.1.51
   1-octadecanoyl-sn-glycerol 3-phosphate + Stearoyl-CoA (n-C18:0CoA) => CoA + 1,2-dioctadecanoyl-sn-glycerol 3-phosphate  (cytosol)
   Genes: HMPREF1320_RS05650
   MetaNetX MNXR94334

20. CDP-diacylglycerol synthetase (n-C18:0), EC 2.7.7.41
   CTP + H+ + 1,2-dioctadecanoyl-sn-glycerol 3-phosphate => CDP-1,2-dioctadecanoylglycerol + Diphosphate  (cytosol)
   Genes: HMPREF1320_RS04040 or HMPREF1320_RS04200
   MetaNetX MNXR82154

21. Phosphatidylglycerol synthase (n-C18:0), EC 2.7.8.5
   CDP-1,2-dioctadecanoylglycerol + Glycerol 3-phosphate => CMP + H+ + Phosphatidylglycerophosphate (dioctadecanoyl, n-C18:0)  (cytosol)
   Genes: HMPREF1320_RS04195
   MetaNetX MNXR69698

22. phosphatidylglycerol phosphate phosphatase (n-C18:0), EC 3.1.3.27
   H2O + Phosphatidylglycerophosphate (dioctadecanoyl, n-C18:0) => Phosphatidylglycerol (dioctadecanoyl, n-C18:0) + phosphate  (cytosol)
   MetaNetX MNXR69686

23. stearoyl-cardiolipin synthase, EC 2.7.8.-
   2 Phosphatidylglycerol (dioctadecanoyl, n-C18:0) <=> cardiolipin (tetraoctadecanoyl, n-C18:0) + Glycerol  (cytosol)
   Genes: HMPREF1320_RS02180
   MetaNetX MNXR80555

24. myristoyl-cardiolipin synthase, EC 2.7.8.-
   2 Phosphatidylglycerol (ditetradecanoyl, n-C14:0) <=> cardiolipin (tetratetradecanoyl, n-C14:0) + Glycerol  (cytosol)
   Genes: HMPREF1320_RS02180
   MetaNetX MNXR94338

25. palmitoyl-cardiolipin synthase, EC 2.7.8.-
   2 Phosphatidylglycerol (dihexadecanoyl, n-C16:0) <=> cardiolipin (tetrahexadecanoyl, n-C16:0) + Glycerol  (cytosol)
   Genes: HMPREF1320_RS02180
   MetaNetX MNXR80553

26. anteisopentadecanoyl-cardiolipin synthase, EC 2.7.8.-
   2 Phosphatidylglycerol (12-methyl-tetradecanoyl, anteiso-C15) <=> cardiolipin (12-methyl-tetradecanoyl, anteiso-C15) + Glycerol  (cytosol)
   Genes: HMPREF1320_RS02180
   MetaNetX MNXR80560

27. anteisoheptadecanoyl-cardiolipin synthase, EC 2.7.8.-
   2 Phosphatidylglycerol (14-methyl-hexadecanoyl, anteiso-C17) <=> cardiolipin (14-methyl-hexadecanoyl, anteiso-C17) + Glycerol  (cytosol)
   Genes: HMPREF1320_RS02180
   MetaNetX MNXR80557

28. isotetradecanoyl-cardiolipin synthase, EC 2.7.8.-
   2 Phosphatidylglycerol (12-methyltridecanoyl, iso-C14) <=> cardiolipin (12-methyl-tridecanoyl, iso-C14) + Glycerol  (cytosol)
   Genes: HMPREF1320_RS02180
   MetaNetX MNXR80558

29. isopentadecanoyl-cardiolipin synthase, EC 2.7.8.-
   2 Phosphatidylglycerol (13-methyltetradecanoyl, iso-C15) <=> cardiolipin (13-methyl-tetradecanoyl, iso-C15) + Glycerol  (cytosol)
   Genes: HMPREF1320_RS02180
   MetaNetX MNXR80559

30. isohexadecanoyl-cardiolipin synthase, EC 2.7.8.-
   2 Phosphatidylglycerol (14-methylpentadecanoyl, iso-C16) <=> cardiolipin (14-methyl-pentadecanoyl, iso-C16) + Glycerol  (cytosol)
   Genes: HMPREF1320_RS02180
   MetaNetX MNXR80561

31. isoheptadecanoyl-cardiolipin synthase, EC 2.7.8.-
   2 Phosphatidylglycerol (15-methyl-hexadecanoyl, iso-C17) <=> cardiolipin (15-methyl-hexadecanoyl, iso-C17) + Glycerol  (cytosol)
   Genes: HMPREF1320_RS02180
   MetaNetX MNXR80556

32. Phosphatidylserine syntase (n-C18:0), EC 2.7.8.8
   CDP-1,2-dioctadecanoylglycerol + L-serine => CMP + H+ + phosphatidylserine (dioctadecanoyl, n-C18:0)  (cytosol)
   Genes: HMPREF1320_RS02360
   MetaNetX MNXR69817

33. Phosphatidylserine decarboxylase (n-C18:0), EC 4.1.1.65
   H+ + phosphatidylserine (dioctadecanoyl, n-C18:0) => CO2 + phosphatidylethanolamine (dioctadecanoyl, n-C18:0)  (cytosol)
   Genes: HMPREF1320_RS01290
   MetaNetX MNXR69806

34. palmitoyl-1-acylglycerol-3-phosphate O-acyltransferase, EC 2.3.1.51
   1-hexadecanoyl-sn-glycerol 3-phosphate + Palmitoyl-CoA (n-C16:0CoA) => CoA + 1,2-dihexadecanoyl-sn-glycerol 3-phosphate  (cytosol)
   Genes: HMPREF1320_RS05650
   MetaNetX MNXR94332

35. CDP-diacylglycerol synthetase (n-C16:0), EC 2.7.7.41
   CTP + H+ + 1,2-dihexadecanoyl-sn-glycerol 3-phosphate => CDP-1,2-dihexadecanoylglycerol + Diphosphate  (cytosol)
   Genes: HMPREF1320_RS04040 or HMPREF1320_RS04200
   MetaNetX MNXR82153

36. Phosphatidylglycerol synthase (n-C16:0), EC 2.7.8.5
   CDP-1,2-dihexadecanoylglycerol + Glycerol 3-phosphate => CMP + H+ + Phosphatidylglycerophosphate (dihexadecanoyl, n-C16:0)  (cytosol)
   Genes: HMPREF1320_RS04195
   MetaNetX MNXR69695

37. Phosphatidylserine syntase (n-C16:0), EC 2.7.8.8
   CDP-1,2-dihexadecanoylglycerol + L-serine => CMP + H+ + phosphatidylserine (dihexadecanoyl, n-C16:0)  (cytosol)
   Genes: HMPREF1320_RS02360
   MetaNetX MNXR69815

38. Phosphatidylserine decarboxylase (n-C16:0), EC 4.1.1.65
   H+ + phosphatidylserine (dihexadecanoyl, n-C16:0) => CO2 + phosphatidylethanolamine (dihexadecanoyl, n-C16:0)  (cytosol)
   Genes: HMPREF1320_RS01290
   MetaNetX MNXR69804

39. isotetradecanoyl-1-acylglycerol-3-phosphate O-acyltransferase, EC 2.3.1.51
   1-isotetradecanoyl-sn-glycerol 3-phosphate (12-methyl-tridecanoyl, iso-C14) + fa1coa,Iso-C14:0 CoA Isotetradecanoyl-CoA => CoA + H+ + 1,2-diisotetradecanoyl-sn-glycerol 3-phosphate (12-methyl-tridecanoyl, iso-C14)  (cytosol)
   Genes: HMPREF1320_RS05650
   MetaNetX MNXR28673

40. isotetradecanoyl-phosphatidate cytidylyltransferase, EC 2.7.7.41
   CTP + H+ + 1,2-diisotetradecanoyl-sn-glycerol 3-phosphate (12-methyl-tridecanoyl, iso-C14) => CDP-1,2-diisotetradecanoylglycerol (12-methyl-tridecanoyl, iso-C14) + Diphosphate  (cytosol)
   Genes: HMPREF1320_RS04040 or HMPREF1320_RS04200
   MetaNetX MNXR80503

41. isotetradecanoyl-CDPdiacylglycerolsn-glycerol-3-phosphate 3-phosphatidyltransferase, EC 2.7.8.5
   CDP-1,2-diisotetradecanoylglycerol (12-methyl-tridecanoyl, iso-C14) + Glycerol 3-phosphate => CMP + H+ + Phosphatidylglycerophosphate (12-methyltridecanoyl, iso-C14)  (cytosol)
   Genes: HMPREF1320_RS04195
   MetaNetX MNXR28718

42. isotetradecanoyl-CDPdiacylglycerol-serine O-phosphatidyltransferase, EC 2.7.8.8
   CDP-1,2-diisotetradecanoylglycerol (12-methyl-tridecanoyl, iso-C14) + L-serine => CMP + H+ + Phosphatidylserine (12-methyl-tridecanoyl, iso-C14)  (cytosol)
   Genes: HMPREF1320_RS02360
   MetaNetX MNXR28685

43. isotetradecanoyl-phosphatidylserine decarboxylase, EC 4.1.1.65
   H+ + Phosphatidylserine (12-methyl-tridecanoyl, iso-C14) => CO2 + Phosphatidylethanolamine (12-methyl-tridecanoyl, iso-C14)  (cytosol)
   Genes: HMPREF1320_RS01290
   MetaNetX MNXR28691

44. isopentadecanoyl-1-acylglycerol-3-phosphate O-acyltransferase, EC 2.3.1.51
   1-isopentadecanoyl-sn-glycerol 3-phosphate (13-methyl-tetradecanoyl, iso-C15) + fa3coa,Iso-C15:0 CoA Isopentadecanoyl-CoA => CoA + H+ + 1,2-diisopentadecanoyl-sn-glycerol 3-phosphate (13-methyl-tetradecanoyl, iso-C15)  (cytosol)
   Genes: HMPREF1320_RS05650
   MetaNetX MNXR28674

45. isopentadecanoyl-phosphatidate cytidylyltransferase, EC 2.7.7.41
   CTP + H+ + 1,2-diisopentadecanoyl-sn-glycerol 3-phosphate (13-methyl-tetradecanoyl, iso-C15) => CDP-1,2-diisopentadecanoylglycerol (13-methyl-tetradecanoyl, iso-C15) + Diphosphate  (cytosol)
   Genes: HMPREF1320_RS04200 or HMPREF1320_RS04040
   MetaNetX MNXR80504

46. isopentadecanoyl-CDPdiacylglycerolsn-glycerol-3-phosphate 3-phosphatidyltransferase, EC 2.7.8.5
   CDP-1,2-diisopentadecanoylglycerol (13-methyl-tetradecanoyl, iso-C15) + Glycerol 3-phosphate => CMP + H+ + Phosphatidylglycerophosphate (13-methyltetradecanoyl, iso-C15)  (cytosol)
   Genes: HMPREF1320_RS04195
   MetaNetX MNXR28719

47. isopentadecanoyl-CDPdiacylglycerol-serine O-phosphatidyltransferase, EC 2.7.8.8
   CDP-1,2-diisopentadecanoylglycerol (13-methyl-tetradecanoyl, iso-C15) + L-serine => CMP + H+ + Phosphatidylserine (13-methyl-tetradecanoyl, iso-C15)  (cytosol)
   Genes: HMPREF1320_RS02360
   MetaNetX MNXR28686

48. isopentadecanoyl-phosphatidylserine decarboxylase, EC 4.1.1.65
   H+ + Phosphatidylserine (13-methyl-tetradecanoyl, iso-C15) => CO2 + Phosphatidylethanolamine (13-methyl-tetradecanoyl, iso-C15)  (cytosol)
   Genes: HMPREF1320_RS01290
   MetaNetX MNXR28692

49. isoheptadecanoyl-1-acylglycerol-3-phosphate O-acyltransferase, EC 2.3.1.51
   1-isoheptadecanoyl-sn-glycerol 3-phosphate (15-methyl-hexadecanoyl, iso-C17) + fa11coa, Iso-C17:0 CoA Isoheptadecanoyl-CoA => CoA + 1,2-diisoheptadecanoyl-sn-glycerol 3-phosphate (15-methyl-hexadecanoyl, iso-C17)  (cytosol)
   Genes: HMPREF1320_RS05650
   MetaNetX MNXR28672

50. isoheptadecanoyl-phosphatidate cytidylyltransferase, EC 2.7.7.41
   CTP + H+ + 1,2-diisoheptadecanoyl-sn-glycerol 3-phosphate (15-methyl-hexadecanoyl, iso-C17) => CDP-1,2-diisoheptadecanoylglycerol (15-methyl-hexadecanoyl, iso-C17) + Diphosphate  (cytosol)
   Genes: HMPREF1320_RS04200 or HMPREF1320_RS04040
   MetaNetX MNXR80501

51. isoheptadecanoyl-CDPdiacylglycerolsn-glycerol-3-phosphate 3-phosphatidyltransferase, EC 2.7.8.5
   CDP-1,2-diisoheptadecanoylglycerol (15-methyl-hexadecanoyl, iso-C17) + Glycerol 3-phosphate => CMP + H+ + Phosphatidylglycerophosphate (15-methyl-hexadecanoyl, iso-C17)  (cytosol)
   Genes: HMPREF1320_RS04195
   MetaNetX MNXR28716

52. isoheptadecanoyl-Phosphatidylglycerophosphate phosphohydrolase, EC 3.1.3.27
   H2O + Phosphatidylglycerophosphate (15-methyl-hexadecanoyl, iso-C17) => Phosphatidylglycerol (15-methyl-hexadecanoyl, iso-C17) + phosphate  (cytosol)
   MetaNetX MNXR28722

53. isoheptadecanoyl-CDPdiacylglycerol-serine O-phosphatidyltransferase, EC 2.7.8.8
   CDP-1,2-diisoheptadecanoylglycerol (15-methyl-hexadecanoyl, iso-C17) + L-serine => CMP + H+ + Phosphatidylserine (15-methyl-hexadecanoyl, iso-C17)  (cytosol)
   Genes: HMPREF1320_RS02360
   MetaNetX MNXR28683

54. isoheptadecanoyl-phosphatidylserine decarboxylase, EC 4.1.1.65
   H+ + Phosphatidylserine (15-methyl-hexadecanoyl, iso-C17) => CO2 + Phosphatidylethanolamine (15-methyl-hexadecanoyl, iso-C17)  (cytosol)
   Genes: HMPREF1320_RS01290
   MetaNetX MNXR28689

55. isoheptadecanoyl-glycerol-3-phosphate O-acyltransferase, EC 2.3.1.15
   Glycerol 3-phosphate + fa11coa, Iso-C17:0 CoA Isoheptadecanoyl-CoA => 1-isoheptadecanoyl-sn-glycerol 3-phosphate (15-methyl-hexadecanoyl, iso-C17) + CoA  (cytosol)
   MetaNetX MNXR28662

56. isohexadecanoyl-1-acylglycerol-3-phosphate O-acyltransferase, EC 2.3.1.51
   1-isohexadecanoyl-sn-glycerol 3-phosphate (14-methyl-pentadecanoyl, iso-C16) + fa6coa,Iso-C16:0 CoA Isohexadecanoyl-CoA => CoA + H+ + 1,2-diisohexadecanoyl-sn-glycerol 3-phosphate (14-methyl-pentadecanoyl, iso-C16)  (cytosol)
   Genes: HMPREF1320_RS05650
   MetaNetX MNXR28676

57. isohexadecanoyl-phosphatidate cytidylyltransferase, EC 2.7.7.41
   CTP + H+ + 1,2-diisohexadecanoyl-sn-glycerol 3-phosphate (14-methyl-pentadecanoyl, iso-C16) => CDP-1,2-diisohexadecanoylglycerol (14-methyl-pentadecanoyl, iso-C16) + Diphosphate  (cytosol)
   Genes: HMPREF1320_RS04200 or HMPREF1320_RS04040
   MetaNetX MNXR80506

58. isohexadecanoyl-CDPdiacylglycerolsn-glycerol-3-phosphate 3-phosphatidyltransferase, EC 2.7.8.5
   CDP-1,2-diisohexadecanoylglycerol (14-methyl-pentadecanoyl, iso-C16) + Glycerol 3-phosphate => CMP + H+ + Phosphatidylglycerophosphate (14-methylpentadecanoyl, iso-C16)  (cytosol)
   Genes: HMPREF1320_RS04195
   MetaNetX MNXR28721

59. isohexadecanoyl-CDPdiacylglycerol-serine O-phosphatidyltransferase, EC 2.7.8.8
   CDP-1,2-diisohexadecanoylglycerol (14-methyl-pentadecanoyl, iso-C16) + L-serine => CMP + H+ + Phosphatidylserine (14-methyl-pentadecanoyl, iso-C16)  (cytosol)
   Genes: HMPREF1320_RS02360
   MetaNetX MNXR28688

60. isohexadecanoyl-phosphatidylserine decarboxylase, EC 4.1.1.65
   H+ + Phosphatidylserine (14-methyl-pentadecanoyl, iso-C16) => CO2 + Phosphatidylethanolamine (14-methyl-pentadecanoyl, iso-C16)  (cytosol)
   Genes: HMPREF1320_RS01290
   MetaNetX MNXR28694

61. anteisopentadecanoyl-1-acylglycerol-3-phosphate O-acyltransferase, EC 2.3.1.51
   1-anteisopentadecanoyl-sn-glycerol 3-phosphate (12-methyl-tetradecanoyl, anteiso-C15) + fa4coa,Anteiso-C15:0 CoA Anteisopentadecanoyl-CoA => CoA + H+ + 1,2-dianteisopentadecanoyl-sn-glycerol 3-phosphate (12-methyl-tetradecanoyl, anteiso-C15)  (cytosol)
   Genes: HMPREF1320_RS05650
   MetaNetX MNXR28675

62. anteisopentadecanoyl-phosphatidate cytidylyltransferase, EC 2.7.7.41
   CTP + H+ + 1,2-dianteisopentadecanoyl-sn-glycerol 3-phosphate (12-methyl-tetradecanoyl, anteiso-C15) => CDP-1,2-dianteisopentadecanoylglycerol (12-methyl-tetradecanoyl, anteiso-C15) + Diphosphate  (cytosol)
   Genes: HMPREF1320_RS04040 or HMPREF1320_RS04200
   MetaNetX MNXR80505

63. anteisopentadecanoyl-CDPdiacylglycerolsn-glycerol-3-phosphate 3-phosphatidyltransferase, EC 2.7.8.5
   CDP-1,2-dianteisopentadecanoylglycerol (12-methyl-tetradecanoyl, anteiso-C15) + Glycerol 3-phosphate => CMP + H+ + Phosphatidylglycerophosphate (12-methyl-tetradecanoyl, anteiso-C15)  (cytosol)
   Genes: HMPREF1320_RS04195
   MetaNetX MNXR28720

64. anteisopentadecanoyl-CDPdiacylglycerol-serine O-phosphatidyltransferase, EC 2.7.8.8
   CDP-1,2-dianteisopentadecanoylglycerol (12-methyl-tetradecanoyl, anteiso-C15) + L-serine => CMP + H+ + Phosphatidylserine (12-methyl-tetradecanoyl, anteiso-C15)  (cytosol)
   Genes: HMPREF1320_RS02360
   MetaNetX MNXR28687

65. anteisopentadecanoyl-phosphatidylserine decarboxylase, EC 4.1.1.65
   H+ + Phosphatidylserine (12-methyl-tetradecanoyl, anteiso-C15) => CO2 + Phosphatidylethanolamine (12-methyl-tetradecanoyl, anteiso-C15)  (cytosol)
   Genes: HMPREF1320_RS01290
   MetaNetX MNXR28693

66. anteisoheptadecanoyl-1-acylglycerol-3-phosphate O-acyltransferase, EC 2.3.1.51
   1-anteisoheptadecanoyl-sn-glycerol 3-phosphate (14-methyl-hexadecanoyl, anteiso-C17) + fa12coa,Anteiso-C17:0 CoA Anteisoheptadecanoyl-CoA => CoA + 1,2-dianteisoheptadecanoyl-sn-glycerol 3-phosphate (14-methyl-hexadecanoyl, anteiso-C17)  (cytosol)
   Genes: HMPREF1320_RS05650
   MetaNetX MNXR28671

67. anteisoheptadecanoyl-phosphatidate cytidylyltransferase, EC 2.7.7.41
   CTP + H+ + 1,2-dianteisoheptadecanoyl-sn-glycerol 3-phosphate (14-methyl-hexadecanoyl, anteiso-C17) => CDP-1,2-dianteisoheptadecanoylglycerol (14-methyl-hexadecanoyl, anteiso-C17) + Diphosphate  (cytosol)
   Genes: HMPREF1320_RS04040 or HMPREF1320_RS04200
   MetaNetX MNXR80502

68. anteisoheptadecanoyl-CDPdiacylglycerolsn-glycerol-3-phosphate 3-phosphatidyltransferase, EC 2.7.8.5
   CDP-1,2-dianteisoheptadecanoylglycerol (14-methyl-hexadecanoyl, anteiso-C17) + Glycerol 3-phosphate => CMP + H+ + Phosphatidylglycerophosphate (14-methyl-hexadecanoyl, anteiso-C17)  (cytosol)
   Genes: HMPREF1320_RS04195
   MetaNetX MNXR28717

69. anteisoheptadecanoyl-Phosphatidylglycerophosphate phosphohydrolase, EC 3.1.3.27
   H2O + Phosphatidylglycerophosphate (14-methyl-hexadecanoyl, anteiso-C17) => Phosphatidylglycerol (14-methyl-hexadecanoyl, anteiso-C17) + phosphate  (cytosol)
   MetaNetX MNXR28723

70. anteisoheptadecanoyl-CDPdiacylglycerol-serine O-phosphatidyltransferase, EC 2.7.8.8
   CDP-1,2-dianteisoheptadecanoylglycerol (14-methyl-hexadecanoyl, anteiso-C17) + L-serine => CMP + H+ + Phosphatidylserine (14-methyl-hexadecanoyl, anteiso-C17)  (cytosol)
   Genes: HMPREF1320_RS02360
   MetaNetX MNXR28684

71. anteisoheptadecanoyl-phosphatidylserine decarboxylase, EC 4.1.1.65
   H+ + Phosphatidylserine (14-methyl-hexadecanoyl, anteiso-C17) => CO2 + Phosphatidylethanolamine (14-methyl-hexadecanoyl, anteiso-C17)  (cytosol)
   Genes: HMPREF1320_RS01290
   MetaNetX MNXR28690

72. anteisoheptadecanoyl-glycerol-3-phosphate O-acyltransferase, EC 2.3.1.15
   fa12coa,Anteiso-C17:0 CoA Anteisoheptadecanoyl-CoA + Glycerol 3-phosphate => 1-anteisoheptadecanoyl-sn-glycerol 3-phosphate (14-methyl-hexadecanoyl, anteiso-C17) + CoA  (cytosol)
   MetaNetX MNXR28663

73. CDP-diacylglycerol synthetase (n-C12:0), EC 2.7.7.41
   CTP + H+ + 1,2-didodecanoyl-sn-glycerol 3-phosphate => CDP-1,2-didodecanoylglycerol + Diphosphate  (cytosol)
   Genes: HMPREF1320_RS04200 or HMPREF1320_RS04040
   MetaNetX MNXR68647

74. Phosphatidylglycerol synthase (n-C12:0), EC 2.7.8.5
   CDP-1,2-didodecanoylglycerol + Glycerol 3-phosphate => CMP + H+ + Phosphatidylglycerophosphate (didodecanoyl, n-C12:0)  (cytosol)
   Genes: HMPREF1320_RS04195
   MetaNetX MNXR69692

75. Phosphatidylserine syntase (n-C12:0), EC 2.7.8.8
   CDP-1,2-didodecanoylglycerol + L-serine => CMP + H+ + phosphatidylserine (didodecanoyl, n-C12:0)  (cytosol)
   Genes: HMPREF1320_RS02360
   MetaNetX MNXR69812

76. Phosphatidylserine decarboxylase (n-C12:0), EC 4.1.1.65
   H+ + phosphatidylserine (didodecanoyl, n-C12:0) => CO2 + phosphatidylethanolamine (didodecanoyl, n-C12:0)  (cytosol)
   Genes: HMPREF1320_RS01290
   MetaNetX MNXR84034

77. 1-tetradecanoyl-sn-glycerol 3-phosphate O-acyltransferase (n-C14:0), EC 2.3.1.51
   1-tetradecanoyl-sn-glycerol 3-phosphate + Myristoyl-ACP (n-C14:0ACP) => acyl carrier protein + 1,2-ditetradecanoyl-sn-glycerol 3-phosphate  (cytosol)
   Genes: HMPREF1320_RS05650
   MetaNetX MNXR81582

78. 1-tetradec-7-enoyl-sn-glycerol 3-phosphate O-acyltransferase (n-C14:1), EC 2.3.1.51
   1-tetradec-7-enoyl-sn-glycerol 3-phosphate + cis-tetradec-7-enoyl-[acyl-carrier protein] (n-C14:1) => acyl carrier protein + 1,2-ditetradec-7-enoyl-sn-glycerol 3-phosphate  (cytosol)
   Genes: HMPREF1320_RS05650
   MetaNetX MNXR68313

79. CDP-diacylglycerol synthetase (n-C14:1), EC 2.7.7.41
   CTP + H+ + 1,2-ditetradec-7-enoyl-sn-glycerol 3-phosphate => CDP-1,2-ditetradec-7-enoylglycerol + Diphosphate  (cytosol)
   Genes: HMPREF1320_RS04040 or HMPREF1320_RS04200
   MetaNetX MNXR68649

80. Phosphatidylglycerol synthase (n-C14:1), EC 2.7.8.5
   CDP-1,2-ditetradec-7-enoylglycerol + Glycerol 3-phosphate => CMP + H+ + Phosphatidylglycerophosphate (ditetradec-7-enoyl, n-C14:1)  (cytosol)
   Genes: HMPREF1320_RS04195
   MetaNetX MNXR69694

81. Phosphatidylserine syntase (n-C14:1), EC 2.7.8.8
   CDP-1,2-ditetradec-7-enoylglycerol + L-serine => CMP + H+ + phosphatidylserine (ditetradec-7-enoyl, n-C14:1)  (cytosol)
   Genes: HMPREF1320_RS02360
   MetaNetX MNXR69814

82. Phosphatidylserine decarboxylase (n-C14:1), EC 4.1.1.65
   H+ + phosphatidylserine (ditetradec-7-enoyl, n-C14:1) => CO2 + phosphatidylethanolamine (ditetradec-7-enoyl, n-C14:1)  (cytosol)
   Genes: HMPREF1320_RS01290
   MetaNetX MNXR94266

83. 1-hexadecanoyl-sn-glycerol 3-phosphate O-acyltransferase (n-C16:0), EC 2.3.1.51
   1-hexadecanoyl-sn-glycerol 3-phosphate + Palmitoyl-ACP (n-C16:0ACP) => acyl carrier protein + 1,2-dihexadecanoyl-sn-glycerol 3-phosphate  (cytosol)
   Genes: HMPREF1320_RS05650
   MetaNetX MNXR81583

84. 1-hexadec-7-enoyl-sn-glycerol 3-phosphate O-acyltransferase (n-C16:1), EC 2.3.1.51
   1-hexadec-9-enoyl-sn-glycerol 3-phosphate + cis-hexadec-9-enoyl-[acyl-carrier protein] (n-C16:1) => acyl carrier protein + 1,2-dihexadec-9-enoyl-sn-glycerol 3-phosphate  (cytosol)
   Genes: HMPREF1320_RS05650
   MetaNetX MNXR81585

85. CDP-diacylglycerol synthetase (n-C16:1), EC 2.7.7.41
   CTP + H+ + 1,2-dihexadec-9-enoyl-sn-glycerol 3-phosphate => CDP-1,2-dihexadec-9-enoylglycerol + Diphosphate  (cytosol)
   Genes: HMPREF1320_RS04040 or HMPREF1320_RS04200
   MetaNetX MNXR68652

86. Phosphatidylglycerol synthase (n-C16:1), EC 2.7.8.5
   CDP-1,2-dihexadec-9-enoylglycerol + Glycerol 3-phosphate => CMP + H+ + Phosphatidylglycerophosphate (dihexadec-9-enoyl, n-C16:1)  (cytosol)
   Genes: HMPREF1320_RS04195
   MetaNetX MNXR69697

87. Phosphatidylserine syntase (n-C16:1), EC 2.7.8.8
   CDP-1,2-dihexadec-9-enoylglycerol + L-serine => CMP + H+ + phosphatidylserine (dihexadec-9-enoyl, n-C16:1)  (cytosol)
   Genes: HMPREF1320_RS02360
   MetaNetX MNXR69816

88. Phosphatidylserine decarboxylase (n-C16:1), EC 4.1.1.65
   H+ + phosphatidylserine (dihexadec-9-enoyl, n-C16:1) => CO2 + phosphatidylethanolamine (dihexadec-9enoyl, n-C16:1)  (cytosol)
   Genes: HMPREF1320_RS01290
   MetaNetX MNXR84036

89. 1-octadecanoyl-sn-glycerol 3-phosphate O-acyltransferase (n-C18:0), EC 2.3.1.51
   1-octadecanoyl-sn-glycerol 3-phosphate + Octadecanoyl-ACP (n-C18:0ACP) => acyl carrier protein + 1,2-dioctadecanoyl-sn-glycerol 3-phosphate  (cytosol)
   Genes: HMPREF1320_RS05650
   MetaNetX MNXR81586

90. 1-octadec-7-enoyl-sn-glycerol 3-phosphate O-acyltransferase (n-C18:1), EC 2.3.1.51
   1-octadec-11-enoyl-sn-glycerol 3-phosphate + cis-octadec-11-enoyl-[acyl-carrier protein] (n-C18:1) => acyl carrier protein + 1,2-dioctadec-11-enoyl-sn-glycerol 3-phosphate  (cytosol)
   Genes: HMPREF1320_RS05650
   MetaNetX MNXR81588

91. CDP-diacylglycerol synthetase (n-C18:1), EC 2.7.7.41
   CTP + H+ + 1,2-dioctadec-11-enoyl-sn-glycerol 3-phosphate => CDP-1,2-dioctadec-11-enoylglycerol + Diphosphate  (cytosol)
   Genes: HMPREF1320_RS04200 or HMPREF1320_RS04040
   MetaNetX MNXR68654

92. Phosphatidylglycerol synthase (n-C18:1), EC 2.7.8.5
   CDP-1,2-dioctadec-11-enoylglycerol + Glycerol 3-phosphate => CMP + H+ + Phosphatidylglycerophosphate (dioctadec-11-enoyl, n-C18:1)  (cytosol)
   Genes: HMPREF1320_RS04195
   MetaNetX MNXR69699

93. Phosphatidylserine syntase (n-C18:1), EC 2.7.8.8
   CDP-1,2-dioctadec-11-enoylglycerol + L-serine => CMP + H+ + phosphatidylserine (dioctadec-11-enoyl, n-C18:1)  (cytosol)
   Genes: HMPREF1320_RS02360
   MetaNetX MNXR69818

94. Phosphatidylserine decarboxylase (n-C18:1), EC 4.1.1.65
   H+ + phosphatidylserine (dioctadec-11-enoyl, n-C18:1) => CO2 + phosphatidylethanolamine (dioctadec-11-enoyl, n-C18:1)  (cytosol)
   Genes: HMPREF1320_RS01290
   MetaNetX MNXR69807

95. diacylglycerol kinase (n-C12:0), EC 2.7.1.107
   1,2-Diacyl-sn-glycerol (didodecanoyl, n-C12:0) + ATP => ADP + H+ + 1,2-didodecanoyl-sn-glycerol 3-phosphate  (cytosol)
   Genes: HMPREF1320_RS09250
   MetaNetX MNXR94179

96. diacylglycerol kinase (n-C14:0), EC 2.7.1.107
   1,2-Diacyl-sn-glycerol (ditetradecanoyl, n-C14:0) + ATP => ADP + H+ + 1,2-ditetradecanoyl-sn-glycerol 3-phosphate  (cytosol)
   Genes: HMPREF1320_RS09250
   MetaNetX MNXR94180

97. diacylglycerol kinase (n-C14:1), EC 2.7.1.107
   1,2-Diacyl-sn-glycerol (ditetradec-7-enoyl, n-C14:1) + ATP => ADP + H+ + 1,2-ditetradec-7-enoyl-sn-glycerol 3-phosphate  (cytosol)
   Genes: HMPREF1320_RS09250
   MetaNetX MNXR94181

98. diacylglycerol kinase (n-C16:0), EC 2.7.1.107
   1,2-Diacyl-sn-glycerol (dihexadecanoyl, n-C16:0) + ATP => ADP + H+ + 1,2-dihexadecanoyl-sn-glycerol 3-phosphate  (cytosol)
   Genes: HMPREF1320_RS09250
   MetaNetX MNXR82117

99. diacylglycerol kinase (n-C16:1), EC 2.7.1.107
   1,2-Diacyl-sn-glycerol (dihexadec-9-enoyl, n-C16:1) + ATP => ADP + H+ + 1,2-dihexadec-9-enoyl-sn-glycerol 3-phosphate  (cytosol)
   Genes: HMPREF1320_RS09250
   MetaNetX MNXR94182

100. diacylglycerol kinase (n-C18:0), EC 2.7.1.107
   1,2-Diacyl-sn-glycerol (dioctadecanoyl, n-C18:0) + ATP => ADP + H+ + 1,2-dioctadecanoyl-sn-glycerol 3-phosphate  (cytosol)
   Genes: HMPREF1320_RS09250
   MetaNetX MNXR94183

101. diacylglycerol kinase (n-C18:1), EC 2.7.1.107
   1,2-Diacyl-sn-glycerol (dioctadec-11-enoyl, n-C18:1) + ATP => ADP + H+ + 1,2-dioctadec-11-enoyl-sn-glycerol 3-phosphate  (cytosol)
   Genes: HMPREF1320_RS09250
   MetaNetX MNXR94184

102. Glycerophosphodiester Phosphodiesterase (Glycerophosphocholine), EC 3.1.4.2, 3.1.4.46
   sn-Glycero-3-phosphocholine + H2O => Choline + Glycerol 3-phosphate + H+  (cytosol)
   Genes: HMPREF1320_RS02930
   Rhea 16064; KEGG R01030; MetaNetX MNXR100410

103. Glycerol-3-Phosphate Dehydrogenase (NAD), EC 1.1.1.94
   Glycerol 3-phosphate + NAD+ <=> Dihydroxyacetone phosphate + H+ + NADH  (cytosol)
   Genes: HMPREF1320_RS05660
   MetaNetX MNXR2438

104. Alkaline Phosphatase, EC 3.1.3.1
   Dihydroxyacetone phosphate + H2O => glycerone + phosphate  (cytosol)
   Genes: HMPREF1320_RS05625
   MetaNetX MNXR662

105. glycerol-3-phosphate dehydrogenase (NADP), EC 1.1.1.94
   Glycerol 3-phosphate + NADP+ => Dihydroxyacetone phosphate + H+ + NADPH  (cytosol)
   Genes: HMPREF1320_RS05660
   Rhea 11099; KEGG R00844; MetaNetX MNXR99877

106. Glycerophosphodiester phosphodiesterase (Glycerophosphoethanolamine), EC 3.1.4.46
   sn-Glycero-3-phosphoethanolamine + H2O => Ethanolamine + Glycerol 3-phosphate + H+  (cytosol)
   Genes: HMPREF1320_RS02930
   MetaNetX MNXR2803

107. Glycerophosphodiester phosphodiesterase (Glycerophosphoglycerol), EC 3.1.4.46
   Glycerophosphoglycerol + H2O => Glycerol 3-phosphate + Glycerol + H+  (cytosol)
   Genes: HMPREF1320_RS02930
   MetaNetX MNXR69183

108. anteisoheptadecanoyl-Diacylglycerol kinase, EC 2.7.1.107
   1,2-Dianteisoheptadecanoyl-sn-glycerol + ATP => ADP + H+ + 1,2-dianteisoheptadecanoyl-sn-glycerol 3-phosphate (14-methyl-hexadecanoyl, anteiso-C17)  (cytosol)
   Genes: HMPREF1320_RS09250
   MetaNetX MNXR28711

109. anteisopentadecanoyl-Diacylglycerol kinase, EC 2.7.1.107
   1,2-Dianteisopentadecanoyl-sn-glycerol + ATP => ADP + H+ + 1,2-dianteisopentadecanoyl-sn-glycerol 3-phosphate (12-methyl-tetradecanoyl, anteiso-C15)  (cytosol)
   Genes: HMPREF1320_RS09250
   MetaNetX MNXR28714

110. isoheptadecanoyl-Diacylglycerol kinase, EC 2.7.1.107
   1,2-Diisoheptadecanoyl-sn-glycerol + ATP => ADP + H+ + 1,2-diisoheptadecanoyl-sn-glycerol 3-phosphate (15-methyl-hexadecanoyl, iso-C17)  (cytosol)
   Genes: HMPREF1320_RS09250
   MetaNetX MNXR28710

111. isohexadecanoyl-Diacylglycerol kinase, EC 2.7.1.107
   1,2-Diisohexadecanoyl-sn-glycerol + ATP => ADP + H+ + 1,2-diisohexadecanoyl-sn-glycerol 3-phosphate (14-methyl-pentadecanoyl, iso-C16)  (cytosol)
   Genes: HMPREF1320_RS09250
   MetaNetX MNXR28715

112. isopentadecanoyl-Diacylglycerol kinase, EC 2.7.1.107
   1,2-Diisopentadecanoyl-sn-glycerol + ATP => ADP + H+ + 1,2-diisopentadecanoyl-sn-glycerol 3-phosphate (13-methyl-tetradecanoyl, iso-C15)  (cytosol)
   Genes: HMPREF1320_RS09250
   MetaNetX MNXR28713

113. isotetradecanoyl-Diacylglycerol kinase, EC 2.7.1.107
   1,2-Diisotetradecanoyl-sn-glycerol + ATP => ADP + H+ + 1,2-diisotetradecanoyl-sn-glycerol 3-phosphate (12-methyl-tridecanoyl, iso-C14)  (cytosol)
   Genes: HMPREF1320_RS09250
   MetaNetX MNXR28712

Genes: HMPREF1320_RS10560, HMPREF1320_RS05650, HMPREF1320_RS05625, HMPREF1320_RS02180, HMPREF1320_RS09250, HMPREF1320_RS04200, HMPREF1320_RS04040, HMPREF1320_RS05660, HMPREF1320_RS02930, HMPREF1320_RS04195, HMPREF1320_RS01290, HMPREF1320_RS02360

Subsystem: Glycerophospholipid metabolism